One subsystem of Generated by homology with MetaCyc database (JunGeng/Microbiota-D3), a genome-scale metabolic model of Mitsuokella multacida DSM 20544: 4 reactions and 1 gene.

reaction | equation | compartment | EC | gene rule | PMID
12alpha-hydroxy-3-oxochol-4,6-dien-24-oyl-CoA 6-reductase | 12alpha-hydroxy-3-oxochol-4,6-dien-24-oyl-CoA + NADH + H+ → 12alpha-hydroxy-3-oxochol-4-en-24-oyl-CoA + NAD+ | system | 1.3.1.114 | MITSMUL_RS01490 | -
12alpha-hydroxy-3-oxochol-4-en-24-oyl-CoA 4-reductase | 12alpha-hydroxy-3-oxochol-4-en-24-oyl-CoA + NADH + H+ → 12alpha-hydroxy-3-oxocholan-24-oyl-CoA + NAD+ | system | 1.3.1.114 | MITSMUL_RS01490 | -
3-oxochol-4,6-dien-24-oyl-CoA 6-reductase | 3-oxochol-4,6-dien-24-oyl-CoA + NADH + H+ → 3-oxochol-4-en-24-oyl-CoA + NAD+ | system | 1.3.1.114 | MITSMUL_RS01490 | -
3-oxochol-4-en-24-oyl-CoA 4-reductase | 3-oxochol-4-en-24-oyl-CoA + NADH + H+ → 3-oxocholan-24-oyl-CoA + NAD+ | system | 1.3.1.114 | MITSMUL_RS01490 | -

Subsystem: bile acids degradation